Path2Models BMID000000142362: Cysteine and methionine metabolism
Organism: Neisseria meningitidis serogroup B / serotype 15 (strain H44/76)
25 reactions and 18 genes.
The model assigns no subsystems; reactions are grouped by the KEGG pathway of their KEGG reaction, so a group may be only a fragment of its pathway. Arrows are two-way because the pipeline did not curate directions.

- ATP + L-aspartate(1-) ⇌ 4-phosphonato-L-aspartic acid(2-) + ADP in the intracellular. ATP:L-aspartate 4-phosphotransferase (EC 2.7.2.4), encoded by NMBH4476_0729.
- H(+) + 4-phosphonato-L-aspartic acid(2-) + NADPH ⇌ L-aspartate 4-semialdehyde + NADP(+) + phosphate in the intracellular. L-Aspartate-4-semialdehyde:NADP+ oxidoreductase (phosphorylating) (EC 1.2.1.11), encoded by NMBH4476_2025.
- H(+) + NADH(2-) + L-aspartate 4-semialdehyde ⇌ L-homoserine zwitterion + NAD(+) in the intracellular. L-Homoserine:NAD+ oxidoreductase (EC 1.1.1.3), encoded by NMBH4476_0986.
- H(+) + L-aspartate 4-semialdehyde + NADPH ⇌ L-homoserine zwitterion + NADP(+) in the intracellular. L-homoserine:NADP+ oxidoreductase (EC 1.1.1.3), encoded by NMBH4476_0986.
- CoA + O-acetyl-L-homoserine zwitterion ⇌ acetyl-CoA(4-) + L-homoserine zwitterion in the intracellular. Acetyl-CoA:L-homoserine O-acetyltransferase (EC 2.3.1.31), encoded by NMBH4476_1231.
- CoA + O-acetyl-L-serine zwitterion ⇌ acetyl-CoA(4-) + L-serine in the intracellular. acetyl-CoA:L-serine O-acetyltransferase (EC 2.3.1.30), encoded by NMBH4476_1630.
- 2-aminoacrylic acid + H2O ⇌ L-serine in the intracellular. L-Serine hydro-lyase (EC 4.3.1.17), encoded by NMBH4476_0210.
- adenine + 5-S-methyl-5-thio-alpha-D-ribofuranose ⇌ 5'-S-methyl-5'-thioadenosine + H2O in the intracellular. Methylthioadenosine methylthioribohydrolase (EC 3.2.2.16, 3.2.2.9), encoded by NMBH4476_1417.
- H(+) + spermidine(3+) + 5'-S-methyl-5'-thioadenosine ⇌ putrescine + S-adenosylmethioninaminium in the intracellular. S-adenosylmethioninamine:putrescine 3-aminopropyltransferase (EC 2.5.1.16), encoded by NMBH4476_1310.
- H(+) + 5'-S-methyl-5'-thioadenosine + spermine(4+) ⇌ spermidine(3+) + S-adenosylmethioninaminium in the intracellular. S-adenosylmethioninamine:spermidine 3-aminopropyltransferase (EC 2.5.1.16, 2.5.1.22), encoded by NMBH4476_1310.
- H2O + L-cystathionine dizwitterion ⇌ homocysteine zwitterion + NH4(+) + pyruvate in the intracellular. L-cystathionine L-homocysteine-lyase (deaminating; pyruvate-forming) (EC 4.4.1.8), encoded by NMBH4476_1383.
- O-succinyl-L-homoserinate(1-) + hydrogen sulfide ⇌ homocysteine zwitterion + succinate(2-) in the intracellular. O4-succinyl-L-homoserine:hydrogen sulfide S-(3-amino-3-carboxypropyl)transferase (EC 2.5.1.-, 2.5.1.48, 4.2.99.9), encoded by NMBH4476_0618.
- homocysteine zwitterion + 5-methyltetrahydropteroyltri-L-glutamate(4-) ⇌ tetrahydropteroyltri-L-glutamate(4-) + L-methionine zwitterion in the intracellular. 5-Methyltetrahydropteroyltri-L-glutamate:L-homocysteine S-methyltransferase (EC 2.1.1.14), encoded by NMBH4476_1227.
- 4-methylthio-2-oxobutanoate + L-glutamate ⇌ 2-oxoglutarate + L-methionine zwitterion in the intracellular. R07396 (EC 2.6.1.2, 2.6.1.42, 2.6.1.5, 2.6.1.57, 2.6.1.6, 2.6.1.73), encoded by NMBH4476_0543.
- H2O + ATP + L-methionine zwitterion ⇌ diphosphate(3-) + S-adenosyl-L-methionine + phosphate in the intracellular. ATP:L-methionine S-adenosyltransferase (EC 2.5.1.6), encoded by NMBH4476_1746.
- H(+) + a DNA 5-methylcytosine + S-adenosyl-L-homocysteine ⇌ DNA-Cytosines + S-adenosyl-L-methionine in the intracellular. S-Adenosyl-L-methionine:DNA (cytosine-5-)-methyltransferase (EC 2.1.1.37), encoded by NMBH4476_0923 or NMBH4476_1360 or NMBH4476_1462.
- H(+) + S-adenosyl-L-homocysteine + L-methionine zwitterion ⇌ homocysteine zwitterion + S-adenosyl-L-methionine in the intracellular. S-Adenosyl-L-methionine:L-homocysteine S-methyltransferase (EC 2.1.1.-, 2.1.1.10), encoded by NMBH4476_1227.
- homocysteine zwitterion + (S)-4,5-dihydroxypentane-2,3-dione ⇌ S-(5-deoxy-D-ribos-5-yl)-L-homocysteine zwitterion in the intracellular. S-(5-deoxy-D-ribos-5-yl)-L-homocysteine homocysteine-lyase [(4S)-4,5-dihydroxypentan-2,3-dione-forming] (EC 4.4.1.21), encoded by NMBH4476_1919.
- adenine + S-(5-deoxy-D-ribos-5-yl)-L-homocysteine zwitterion ⇌ S-adenosyl-L-homocysteine + H2O in the intracellular. S-Adenosyl-L-homocysteine homocysteinylribohydrolase (EC 3.2.2.9), encoded by NMBH4476_1417.
- L-methionine zwitterion + (6S)-5,6,7,8-tetrahydrofolate ⇌ homocysteine zwitterion + 5-methyltetrahydrofolate(2-) in the intracellular. 5-Methyltetrahydrofolate:L-homocysteine S-methyltransferase (EC 2.1.1.13, 2.1.1.14), encoded by NMBH4476_1227.
- homocysteine zwitterion + betaine ⇌ N,N-dimethylglycine zwitterion + L-methionine zwitterion in the intracellular. Trimethylaminoacetate:L-homosysteine S-methyltransferase (EC 2.1.1.5), encoded by NMBH4476_1227.
- H2O + dioxygen + L-methionine zwitterion ⇌ NH4(+) + hydrogen peroxide + 4-methylthio-2-oxobutanoate in the intracellular. L-Methionine:oxygen oxidoreductase (deaminating) (EC 1.4.3.2), encoded by NMBH4476_0543.
- H2O + L-cystine zwitterion ⇌ NH4(+) + pyruvate + 3-disulfanyl-L-alanine zwitterion in the intracellular. L-Cystine L-Cysteine-lyase (deaminating) (EC 4.4.1.1, 4.4.1.8), encoded by NMBH4476_1383.
- H2O + L-cysteine zwitterion ⇌ H(+) + NH4(+) + pyruvate + hydrogen sulfide in the intracellular. L-Cysteine hydrogen-sulfide-lyase (deaminating; pyruvate-forming) (EC 4.1.99.1, 4.4.1.1, 4.4.1.8), encoded by NMBH4476_1383.
- acetate + L-cysteine zwitterion ⇌ O-acetyl-L-serine zwitterion + hydrogen sulfide in the intracellular. O3-acetyl-L-serine:hydrogen-sulfide 2-amino-2-carboxyethyltransferase (EC 2.5.1.47, 2.5.1.49, 2.5.1.65, 4.2.99.8), encoded by NMBH4476_1421.

Genes: NMBH4476_0729, NMBH4476_2025, NMBH4476_0986, NMBH4476_0618, NMBH4476_0543, NMBH4476_1417, NMBH4476_1310, NMBH4476_1383, NMBH4476_1227, NMBH4476_1746, NMBH4476_0923, NMBH4476_1360, NMBH4476_1462, NMBH4476_1919, NMBH4476_1421, NMBH4476_1630, NMBH4476_0210, NMBH4476_1231